One subsystem of Path2Models BMID000000140778, a genome-scale metabolic model of Treponema pallidum subsp. pertenue (strain Gauthier): 5 reactions and 3 genes.
The model assigns no subsystems; reactions are grouped by the KEGG pathway of their KEGG reaction, so a group may be only a fragment of its pathway. Arrows are two-way because the pipeline did not curate directions.

- 2 H(+) + 3 H2O + 3 NADP(+) + hydrogen selenide <=> 5 H(+) + selenous acid + 3 NADPH in the intracellular. Hydrogen selenide:NADP+ oxidoreductase (EC 1.8.1.2, 1.8.1.9), encoded by TPEGAU_0814.
- diphosphate(3-) + AMP + Sem-tRNA(Met) <=> L-selenomethionine + ATP + tRNA(Met) in the intracellular. Selenomethionine:tRNAMet ligase (AMP-forming) (EC 6.1.1.10), encoded by TPEGAU_0798.
- H(+) + L-alanine zwitterion + an oxidized electron acceptor + hydrogen selenide <=> AH2 + L-selenocysteine zwitterion in the intracellular. L-selenocysteine selenide-lyase (L-alanine-forming) (EC 4.4.1.16), encoded by TPEGAU_0614.
- H2O + Se-methyl-L-selenocysteine zwitterion <=> NH4(+) + pyruvate + methylselenol in the intracellular. Se-methyl-L-selenocysteine methaneselenol-lyase (deaminating; pyruvate-forming) (EC 4.4.1.16), encoded by TPEGAU_0614.
- 2 H2O + 2 NADP(+) + methylselenol <=> 2 H(+) + Methylselenic acid + 2 NADPH in the intracellular. methaneselenol:NADP+ oxidoreductase (EC 1.8.1.9), encoded by TPEGAU_0814.

Subsystem: Selenocompound metabolism